Lactobacillus brevis strain SRCM101106 (Tjmoutinho/Lactobacillus): Fructose and mannose metabolism
Organism: Levilactobacillus brevis
5 reactions and 5 genes.
The model file names no subsystems; reactions are grouped by the subsystem or pathway that their identifiers have in BiGG, VMH, KEGG or MetaCyc, so a group may be only a fragment of its pathway.

reaction | equation | compartment | EC | gene rule | PMID
ATP:D-glyceraldehyde 3-phosphotransferase | ATP + D-Glyceraldehyde <-> ADP + H+ + Glyceraldehyde3-phosphate | cytosol | 2.7.1.28 | 1580_._127_._peg_._352 | -
D-Glucitol:NAD+ 2-oxidoreductase | NAD + Sorbitol <-> NADH + H+ + D-Fructose | cytosol | 1.1.1.124, 1.1.1.138, 1.1.1.14 | 1580_._127_._peg_._165 | -
ATP:D-fructose 1-phosphotransferase | ATP + D-Fructose <-> ADP + H+ + D-fructose-1-phosphate | cytosol | 2.7.1.3 | 1580_._127_._peg_._1801 | -
ATP:D-fructose-1-phosphate 6-phosphotransferase | ATP + D-fructose-1-phosphate <-> ADP + H+ + D-fructose-1,6-bisphosphate | cytosol | 2.7.1.56 | 1580_._127_._peg_._1939 | -
L-Rhamnulose-1-phosphate lactaldehyde-lyase | L-Rhamnulose 1-phosphate <-> Glycerone-phosphate + L-Lactaldehyde | cytosol | 4.1.2.19 | 1580_._127_._peg_._415 | -

Genes: 1580_._127_._peg_._352, 1580_._127_._peg_._1939, 1580_._127_._peg_._1801, 1580_._127_._peg_._165, 1580_._127_._peg_._415